One subsystem of Campylobacter jejuni subsp. jejuni 84-25 (ModelSEED/ProjectNotebooks), a genome-scale metabolic model of Campylobacter jejuni subsp. jejuni: 9 reactions and 11 genes.
The model file names no subsystems; reactions are grouped by the subsystem or pathway that their identifiers have in BiGG, VMH, KEGG or MetaCyc, so a group may be only a fragment of its pathway.

reaction | equation | compartment | EC | gene rule | PMID
L-1-Pyrroline-5-carboxylate:NAD+ oxidoreductase | NAD + 1-Pyrroline-5-carboxylate + 2 H2O <=> L-Glutamate + H+ + NADH | cytosol | 1.5.1.12 | peg_842 | -
L-Glutamine:D-fructose-6-phosphate aminotransferase (hexose | L-Glutamine + D-fructose-6-phosphate <=> D-Glucosamine phosphate + L-Glutamate | cytosol | 2.6.1.16 | peg_979 | -
L-Glutamate:ammonia ligase (ADP-forming) | NH3 + ATP + L-Glutamate => L-Glutamine + ADP + Phosphate + H+ | cytosol | 6.3.1.2 | peg_1448 | -
L-Glutamate:NADP+ oxidoreductase (transaminating) | NADP + 2 L-Glutamate <=> L-Glutamine + NADPH + 2-Oxoglutarate + H+ | cytosol | 1.4.1.13 | peg_29 and peg_28 | -
L-Aspartate:2-oxoglutarate aminotransferase | L-Aspartate + 2-Oxoglutarate <=> Oxaloacetate + L-Glutamate | cytosol | 2.6.1.1 | peg_587 or peg_304 | -
L-Asparagine amidohydrolase | L-Asparagine + H2O => L-Aspartate + NH3 | cytosol | 3.5.1.1, 3.5.1.38 | peg_49 | -
L-Citrulline:L-aspartate ligase (AMP-forming) | L-Aspartate + ATP + Citrulline <=> AMP + PPi + L-Argininosuccinate | cytosol | 6.3.4.5 | peg_1521 | -
N-(L-Argininosuccinate) arginie-lyase | L-Argininosuccinate <=> L-Arginine + Fumarate | cytosol | 4.3.2.1 | peg_822 | -
L-Aspartate ammonia-lyase | L-Aspartate <=> NH3 + Fumarate | cytosol | 3.5.1.38, 4.3.1.1 | peg_107 | -

Subsystem: Alanine, aspartate and glutamate metabolism